One subsystem of AGORA2 Enterococcus faecium HF50104, a genome-scale metabolic model of Enterococcus faecium HF50104, version 2.01: 8 reactions and 8 genes.

- L-Aspartate 4-semialdehyde + NADP+ + phosphate <=> 4-Phospho-L-aspartate + H+ + NADPH in the cytosol. aspartate-semialdehyde dehydrogenase (EC 1.2.1.11), encoded by 1157480.3.2743_2.peg.
- L-aspartate + ATP <=> 4-Phospho-L-aspartate + ADP in the cytosol. aspartate kinase (EC 2.7.2.4), encoded by 1157480.3.2742.peg.
- S-Aminomethyldihydrolipoylprotein + 5,6,7,8-Tetrahydrofolate => Dihydrolipolprotein + 5,10-Methylenetetrahydrofolate + Ammonium in the cytosol. glycine cleavage complex (EC 2.1.2.10), encoded by unknown gene and SQW_RS08135.
- Dihydrolipolprotein + NAD+ => H+ + Lipoylprotein + NADH in the cytosol. glycine-cleavage complex (EC 1.8.1.4), encoded by (SQW_RS08135 and unknown genes and SQW_RS08135 and unknown gene).
- L-serine + 5,6,7,8-Tetrahydrofolate <=> Glycine + H2O + 5,10-Methylenetetrahydrofolate in the cytosol. Glycine Hydroxymethyltransferase, Reversible (EC 2.1.2.1), encoded by 1157480.3.839.peg.
- Acetyl-CoA + Glycine <=> L-2-amino-3-oxobutanoic acid + CoA in the cytosol. glycine C-acetyltransferase (EC 2.3.1.29), encoded by 1157480.3.1862_4.peg.
- 3-Phospho-D-glycerate + NAD+ <=> 3-phosphonatooxypyruvate(3-) + H+ + NADH in the cytosol. 3-Phospho-D-glycerateNAD+ 2-oxidoreductase (EC 1.1.1.95), encoded by 1157480.3.1189.peg or 1157480.3.800.peg.
- NAD+ + L-threonine => L-2-amino-3-oxobutanoic acid + H+ + NADH in the cytosol. L-threonine dehydrogenase (EC 1.1.1.103), encoded by 1157480.3.1861.peg.

Genes: 1157480.3.2743_2.peg, 1157480.3.2742.peg, SQW_RS08135, 1157480.3.839.peg, 1157480.3.1862_4.peg, 1157480.3.1189.peg, 1157480.3.800.peg, 1157480.3.1861.peg

Subsystem: Glycine, serine, alanine, and threonine metabolism